AGORA 1.03 Clostridium symbiosum ATCC 14940: Methionine and cysteine metabolism
Organism: Clostridium symbiosum ATCC 14940
15 reactions and 18 genes.

1. S-adenosylhomocysteine nucleosidase reversible (AHCYSNS_r), EC 3.2.2.9
   S-Adenosyl-L-homocysteine + H2O ⇌ Adenine + S-Ribosyl-L-homocysteine  (cytosol)
   Genes: (g.215864.CDS.1639 or g.215864.CDS.3310) and (g.215864.CDS.3310 or g.215864.CDS.1639)

2. S-ribosylhomocysteine cleavage enzyme (RHCCE), EC 4.4.1.21
   S-Ribosyl-L-homocysteine → 4,5-dihydroxy-2,3-pentanedione + L-homocysteine  (cytosol)
   Genes: g.215864.CDS.464

3. O-Acetyl-L-homoserine acetate-lyase (AHSERL3)
   O-Acetyl-L-homoserine + Reduced thioredoxin + thiosulfate(2-) ⇌ acetate + H+ + L-homocysteine + Sulfite + Oxidized thioredoxin  (cytosol)
   Genes: g.215864.CDS.1837

4. cysteine synthase (Thiosulfate) (CYSS3r)
   O-Acetyl-L-serine + Reduced thioredoxin + thiosulfate(2-) ⇌ acetate + L-cysteine + H+ + Sulfite + Oxidized thioredoxin  (cytosol)
   Genes: g.215864.CDS.3978 or g.215864.CDS.2657

5. Methionine Synthase (METS), EC 2.1.1.13
   5-Methyltetrahydrofolate + L-homocysteine → H+ + L-methionine + 5,6,7,8-Tetrahydrofolate  (cytosol)
   Genes: g.215864.CDS.1492 or g.215864.CDS.1615

6. Methionine Adenosyltransferase (METAT), EC 2.5.1.6
   ATP + H2O + L-methionine → S-Adenosyl-L-methionine + phosphate + Diphosphate  (cytosol)
   Genes: g.215864.CDS.3550

7. homoserine O-trans-acetylase (HSERTA), EC 2.3.1.31
   Acetyl-CoA + L-homoserine ⇌ O-Acetyl-L-homoserine + CoA  (cytosol)
   Genes: g.215864.CDS.1812

8. O-acetylhomoserine (thiol)-lyase (AHSERL2), EC 2.5.1.49
   O-Acetyl-L-homoserine + Hydrogen sulfide → acetate + H+ + L-homocysteine  (cytosol)
   Genes: g.215864.CDS.1837

9. homoserine O-succinyltransferase (HSST), EC 2.3.1.46
   L-homoserine + Succinyl-CoA → CoA + O-Succinyl-L-homoserine  (cytosol)
   Genes: g.215864.CDS.2262

10. O-succinylhomoserine lyase (H2S), irreversible (SHSL2), EC 2.5.1.-, 2.5.1.48
   Hydrogen sulfide + O-Succinyl-L-homoserine → H+ + L-homocysteine + Succinate  (cytosol)
   Genes: g.215864.CDS.1837

11. 3-Mercaptolactate:NAD+ Oxidoreductase (MCLOR)
   3-Mercaptolactate + NAD+ ⇌ H+ + 3-mercaptopyruvate + NADH  (cytosol)
   Genes: g.215864.CDS.3628 or g.215864.CDS.574 or g.215864.CDS.2272

12. 3-Mercaptopyruvate Sulfurtransferase (MCPST), EC 2.8.1.2
   hydrogen cyanide + 3-mercaptopyruvate → H+ + pyruvate + thiocyanate  (cytosol)
   Genes: g.215864.CDS.4261

13. Serine acetyltransferase (EC 2.3.1.30) (SERATi)
   Acetyl-CoA + L-serine → O-Acetyl-L-serine + CoA  (cytosol)
   Genes: g.215864.CDS.4444

14. cysteine synthase (CYSS), EC 2.5.1.47, 2.5.1.65
   O-Acetyl-L-serine + Hydrogen sulfide → acetate + L-cysteine + H+  (cytosol)
   Genes: g.215864.CDS.2657 or g.215864.CDS.3978

15. L-Serine Ammonia-Lyase Ec:4.3.1.17 (r0060)
   L-serine → Ammonium + pyruvate  (cytosol)
   Genes: g.215864.CDS.3936 and g.215864.CDS.3084